Pathway: Lysine degradation - Streptococcus thermophilus ASCC 1275
KEGG pathway sthe00310
Organism: Streptococcus thermophilus ASCC 1275 (Prokaryotes > Bacteria > Bacilli > Streptococcus)
The steps and any description are KEGG's general ones. This genome's genes are matched to them by orthology.
Only part of this genome's gene assignments is listed here.
Class: Metabolism > Amino acid metabolism

## Reactions
Enzyme N6-(dihydrolipoyl)lysine => Enzyme N6-(lipoyl)lysine. Enzyme N6-(dihydrolipoyl)lysine + NAD+ <=> Enzyme N6-(lipoyl)lysine + NADH + H+ (R07618, EC 1.8.1.4). Catalysed by dihydrolipoyl dehydrogenase: T303_06180.
